Glycolysis / Gluconeogenesis in Gardnerella vaginalis
Subsystem of 2702.524 (emmamglass/bacterialvaginosis_interactions), a genome-scale metabolic model of Gardnerella vaginalis. It holds 18 reactions and 30 genes.
The model file names no subsystems; reactions are grouped by the subsystem or pathway that their identifiers have in BiGG, VMH, KEGG or MetaCyc, so a group may be only a fragment of its pathway.
Gene identifiers with a prefix, such as gvh:HMPREF9231_0845, appear to be sequence matches in KEGG and can belong to other species.

- L-Lactate + NAD <=> NADH + Pyruvate + H+ in the cytosol. (S)-Lactate:NAD+ oxidoreductase (EC 1.1.1.27), encoded by gvh:HMPREF9231_0845 or gvg:HMPREF0421_20527.
- Pyruvate + TPP + H+ => CO2 + 2-Hydroxyethyl-ThPP in the cytosol. pyruvate dehydrogenase E1 component alpha subunit (EC 1.2.4.1, 2.2.1.6, 4.1.1.1), encoded by gvh:HMPREF9231_0674.
- ADP + Phosphoenolpyruvate + H+ <=> ATP + Pyruvate in the cytosol. ATP:pyruvate 2-O-phosphotransferase (EC 2.7.1.40), encoded by gvg:HMPREF0421_20976.
- 3-Phosphoglycerate <=> 2-Phospho-D-glycerate in the cytosol. 2-Phospho-D-glycerate 2,3-phosphomutase (EC 5.4.2.1, 5.4.2.11, 5.4.2.12), encoded by bcho:BcFMB_06125 or bths:CNY62_11350 or gvg:HMPREF0421_20538 or mib:UY43_C0001G0586 or ccz:CCALI_02366.
- 2-Phospho-D-glycerate <=> H2O + Phosphoenolpyruvate in the cytosol. 14-3-2-protein (EC 4.2.1.11), encoded by gvg:HMPREF0421_20718.
- 1,6-di-O-phosphonato-beta-D-fructofuranose <=> Glycerone-phosphate + Glyceraldehyde3-phosphate in the cytosol. 1,6-Diphosphofructose aldolase (EC 4.1.2.13), encoded by gvh:HMPREF9231_1338.
- Glyceraldehyde3-phosphate <=> Glycerone-phosphate in the cytosol. Triosephosphate Isomerase (EC 5.3.1.1), encoded by tgy:X802_05030 or gvg:HMPREF0421_20768.
- NAD + Phosphate + Glyceraldehyde3-phosphate <=> 1,3-Bisphospho-D-glycerate + NADH + H+ in the cytosol. 3-phosphoglyceraldehyde dehydrogenase (EC 1.2.1.12, 1.2.1.59), encoded by gvg:HMPREF0421_21168.
- ATP + 3-Phosphoglycerate <=> ADP + 1,3-Bisphospho-D-glycerate in the cytosol. 3-PGK (EC 2.7.2.3), encoded by dsd:GD606_04755 or gvh:HMPREF9231_0796.
- Ethanol + NAD <=> Acetaldehyde + NADH + H+ in the cytosol. ALCOHOL-DEHYDROG-RXN (EC 1.1.1.1, 1.1.1.71), encoded by gvg:HMPREF0421_20841 or gvg:HMPREF0421_21285.
- Glucose-1-phosphate <=> D-glucose-6-phosphate in the cytosol. Phosphoglucomutase (EC 5.4.2.2, 5.4.2.5), encoded by gvg:HMPREF0421_20388 or stur:STURON_00823.
- D-glucose-6-phosphate <=> beta-D-Glucose 6-phosphate in the cytosol. Glucose-6-Phosphate Isomerase (EC 5.1.3.15, 5.3.1.9), encoded by gvh:HMPREF9231_0314 or vei:Veis_4222.
- beta-D-Glucose 6-phosphate <=> D-fructose-6-phosphate in the cytosol. Glucose-6-Phosphate Isomerase (EC 5.3.1.9), encoded by gvh:HMPREF9231_0314 or vei:Veis_4222.
- ATP + beta-D-Glucose <=> ADP + H+ + beta-D-Glucose 6-phosphate in the cytosol. Glucokinase (EC 2.7.1.1, 2.7.1.2), encoded by cth:Cthe_0390 or tto:Thethe_01622 or pmo:Pmob_0855 or art:Arth_0580 or gvg:HMPREF0421_20897 or gvh:HMPREF9231_0053.
- H2O + Glucose-1-phosphate => Phosphate + ALPHA-D-GLUCOSE in the cytosol. Alpha-D-Glucose-1-Phosphate Phosphohydrolase (EC 3.1.3.10), encoded by gvh:HMPREF9231_1023.
- ATP + ALPHA-D-GLUCOSE <=> ADP + H+ + 6-O-phosphonato-alpha-D-glucopyranose in the cytosol. ATP:alpha-D-glucose 6-phosphotransferase (EC 2.7.1.1, 2.7.1.2), encoded by cth:Cthe_0390 or tto:Thethe_01622 or pmo:Pmob_0855 or art:Arth_0580 or gvg:HMPREF0421_20897 or gvh:HMPREF9231_0053.
- 6-O-phosphonato-alpha-D-glucopyranose <=> 6-O-phosphonato-beta-D-fructofuranose in the cytosol. RXN-6182 (EC 5.3.1.9), encoded by gvh:HMPREF9231_0314 or vei:Veis_4222.
- D-Glucose <=> beta-D-Glucose in the cytosol. Aldose 1-epimerase (EC 5.1.3.3), encoded by gvg:HMPREF0421_21170.